# Cysteine and methionine metabolism - Neisseria gonorrhoeae FA 1090
KEGG pathway ngo00270
Organism: Neisseria gonorrhoeae FA 1090 (Prokaryotes > Bacteria > Betaproteobacteria > Neisseria)
Derived from the reference map by orthology, which does not show that the pathway is active here.
Class: Metabolism > Amino acid metabolism

Cysteine biosynthesis, serine => cysteine (module M00021, complete in this genome)
(1) L-Serine <=> O-Acetyl-L-serine. L-Serine + Acetyl-CoA <=> O-Acetyl-L-serine + CoA (R00586, EC 2.3.1.30). Catalysed by serine O-acetyltransferase: NGO_1423.
(2) O-Acetyl-L-serine + Hydrogen sulfide => L-Cysteine. O-Acetyl-L-serine + Hydrogen sulfide <=> L-Cysteine + Acetate (R00897, EC 2.5.1.47). Catalysed by cysteine synthase: NGO_0340.

Methionine biosynthesis, aspartate => homoserine => methionine (module M00017, partly present)
(1) L-Aspartate => 4-Phospho-L-aspartate. ATP + L-Aspartate <=> ADP + 4-Phospho-L-aspartate (R00480, EC 2.7.2.4). Catalysed by aspartate kinase: NGO_0956.
(2) 4-Phospho-L-aspartate => L-Aspartate 4-semialdehyde. L-Aspartate 4-semialdehyde + Orthophosphate + NADP+ <=> 4-Phospho-L-aspartate + NADPH + H+ (R02291, EC 1.2.1.11). Catalysed by aspartate-semialdehyde dehydrogenase: NGO_1997.
(3) L-Aspartate 4-semialdehyde <=> L-Homoserine. L-Homoserine + NAD+ <=> L-Aspartate 4-semialdehyde + NADH + H+ (R01773, EC 1.1.1.3). Catalysed by homoserine dehydrogenase: NGO_0779. Alternatively: L-Homoserine + NADP+ <=> L-Aspartate 4-semialdehyde + NADPH + H+ (R01775, EC 1.1.1.3). Catalysed by homoserine dehydrogenase: NGO_0779.
(4) L-Homoserine <=> O-Succinyl-L-homoserine. Succinyl-CoA + L-Homoserine <=> CoA + O-Succinyl-L-homoserine (R01777, EC 2.3.1.46). Catalysed by homoserine O-acetyltransferase/O-succinyltransferase: metX (NGO_0933).
(5) O-Succinyl-L-homoserine => L-Cystathionine. O-Succinyl-L-homoserine + L-Cysteine <=> L-Cystathionine + Succinate (R03260, EC 2.5.1.48). Catalysed by cystathionine gamma-synthase: NGO_0386.
(6) From the product of step 3: L-Homoserine => O-Phospho-L-homoserine. Reaction R01771. No gene is listed for this step.
(7) O-Phospho-L-homoserine => L-Cystathionine. Reaction R13363. No gene is listed for this step.
(8) L-Cystathionine => L-Homocysteine. Reaction R01286. No gene is listed for this step.
(9) L-Homocysteine => L-Methionine. 5-Methyltetrahydropteroyltri-L-glutamate + L-Homocysteine <=> Tetrahydropteroyltri-L-glutamate + L-Methionine (R04405, EC 2.1.1.14). Catalysed by 5-methyltetrahydropteroyltriglutamate--homocysteine methyltransferase: NGO_0928.

Cysteine biosynthesis, methionine => cysteine (module M00609, partly present)
(1) L-Methionine => S-Adenosyl-L-methionine. Orthophosphate + Diphosphate + S-Adenosyl-L-methionine <=> ATP + L-Methionine + H2O (R00177, EC 2.5.1.6). Catalysed by S-adenosylmethionine synthetase: NGO_0106.
(2) S-Adenosyl-L-methionine => S-Adenosyl-L-homocysteine. Reaction R10404. No gene is listed for this step.
(3) S-Adenosyl-L-homocysteine => S-Ribosyl-L-homocysteine. S-Adenosyl-L-homocysteine + H2O <=> S-Ribosyl-L-homocysteine + Adenine (R00194, EC 3.2.2.9). Catalysed by adenosylhomocysteine nucleosidase: NGO_0345.
(4) S-Ribosyl-L-homocysteine => L-Homocysteine. S-Ribosyl-L-homocysteine <=> (S)-4,5-Dihydroxypentane-2,3-dione + L-Homocysteine (R01291, EC 4.4.1.21). Catalysed by S-ribosylhomocysteine lyase: NGO_2102.
(5) L-Homocysteine => L-Cystathionine. Reaction R10305. No gene is listed for this step.
(6) L-Cystathionine <=> L-Cysteine. Reaction R01001. No gene is listed for this step.

Further reactions
- S-Adenosylmethioninamine => 5'-Methylthioadenosine. S-Adenosylmethioninamine + Putrescine <=> 5'-Methylthioadenosine + Spermidine (R01920, EC 2.5.1.16). Catalysed by spermidine synthase: NGO_0435.
- 5'-Methylthioadenosine => 5-Methylthio-D-ribose. 5'-Methylthioadenosine + H2O <=> Adenine + 5-Methylthio-D-ribose (R01401, EC 3.2.2.9). Catalysed by adenosylhomocysteine nucleosidase: NGO_0345.
- 5'-Methylthioadenosine => S-Methyl-5-thio-D-ribose 1-phosphate. 5'-Methylthioadenosine + Orthophosphate <=> Adenine + S-Methyl-5-thio-D-ribose 1-phosphate (R01402, EC 2.4.2.28). Catalysed by purine-nucleoside/S-methyl-5'-thioadenosine phosphorylase / adenosine deaminase: NGO_0281.
- 4-Methylthio-2-oxobutanoic acid => L-Methionine. 4-Methylthio-2-oxobutanoic acid + L-Glutamate <=> L-Methionine + 2-Oxoglutarate (R07396, EC 2.6.1.57). Catalysed by aromatic-amino-acid transaminase: NGO_1329.
- S-Adenosyl-L-methionine => S-Adenosyl-L-homocysteine. S-Adenosyl-L-methionine + DNA cytosine <=> S-Adenosyl-L-homocysteine + 5-Methylcytosine in DNA (R04858, EC 2.1.1.37). Catalysed by DNA (cytosine-5)-methyltransferase 1: NGO_1209, NGO_0365, NGO_0676, NGO_0873, NGO_1894, NGO_1991, NGO_1795.
- L-Homoserine => O-Acetyl-L-homoserine. Acetyl-CoA + L-Homoserine <=> CoA + O-Acetyl-L-homoserine (R01776, EC 2.3.1.31). Catalysed by homoserine O-acetyltransferase/O-succinyltransferase: metX.
- O-Acetyl-L-homoserine => L-Homocysteine. O-Acetyl-L-homoserine + Thiosulfate + Thioredoxin + H+ <=> L-Homocysteine + Sulfite + Thioredoxin disulfide + Acetate (R02026). Catalysed by cystathionine gamma-synthase: NGO_0386.
- O-Acetyl-L-homoserine => L-Cystathionine. O-Acetyl-L-homoserine + L-Cysteine <=> L-Cystathionine + Acetate (R03217, EC 2.5.1.48). Catalysed by cystathionine gamma-synthase: NGO_0386.
- O-Succinyl-L-homoserine => 2-Oxobutanoate. O-Succinyl-L-homoserine + H2O <=> 2-Oxobutanoate + Succinate + Ammonia (R00999, EC 2.5.1.48). Catalysed by cystathionine gamma-synthase: NGO_0386.
- 2-Oxobutanoate <=> (S)-2-Aminobutanoate. (S)-2-Aminobutanoate + 2-Oxoglutarate <=> 2-Oxobutanoate + L-Glutamate (R10991, EC 2.6.1.42). Catalysed by branched-chain amino acid aminotransferase: NGO_1665.
- (S)-2-Aminobutanoate => gamma-L-Glutamyl-L-2-aminobutyrate. ATP + L-Glutamate + (S)-2-Aminobutanoate <=> ADP + Orthophosphate + gamma-L-Glutamyl-L-2-aminobutyrate (R10993, EC 6.3.2.2). Catalysed by glutamate---cysteine ligase: NGO_0680.
- gamma-L-Glutamyl-L-2-aminobutyrate => Ophthalmate. ATP + gamma-L-Glutamyl-L-2-aminobutyrate + Glycine <=> ADP + Orthophosphate + Ophthalmate (R10994, EC 6.3.2.3). Catalysed by glutathione synthase: NGO_1217.
- O-Succinyl-L-homoserine => L-Homocysteine. O-Succinyl-L-homoserine + Hydrogen sulfide <=> L-Homocysteine + Succinate (R01288, EC 2.5.1.48, 2.5.1.-). Catalysed by cystathionine gamma-synthase: NGO_0386; O-succinylhomoserine sulfhydrylase: NGO_1149.
- 3-Sulfino-L-alanine => 3-Sulfinylpyruvate. 3-Sulfino-L-alanine + 2-Oxoglutarate <=> 3-Sulfinylpyruvate + L-Glutamate (R02619, EC 2.6.1.1). Catalysed by aspartate aminotransferase: NGO_1452.
- L-Cysteine <=> Mercaptopyruvate. L-Cysteine + 2-Oxoglutarate <=> Mercaptopyruvate + Glutamate (R00896, EC 2.6.1.1). Catalysed by aspartate aminotransferase: NGO_1452.
- L-Cysteate <=> 3-Sulfopyruvate. L-Cysteate + 2-Oxoglutarate <=> 3-Sulfopyruvate + L-Glutamate (R02433, EC 2.6.1.1). Catalysed by aspartate aminotransferase: NGO_1452.
- L-Serine => Dehydroalanine. L-Serine <=> Dehydroalanine + H2O (R00590, EC 4.3.1.17). Catalysed by L-serine dehydratase: NGO_1773.
- O-Phospho-L-serine <=> 3-Phosphonooxypyruvate. O-Phospho-L-serine + 2-Oxoglutarate <=> 3-Phosphonooxypyruvate + L-Glutamate (R04173, EC 2.6.1.52). Catalysed by phosphoserine aminotransferase: NGO_1283.
- O-Phospho-L-serine => L-Cysteine. O-Phospho-L-serine + Hydrogen sulfide <=> L-Cysteine + Orthophosphate (R07274, EC 2.5.1.47). Catalysed by cysteine synthase: NGO_0340.
- L-Methionine S-oxide => L-Methionine. L-Methionine + Thioredoxin disulfide + H2O <=> L-Methionine S-oxide + Thioredoxin (R02025, EC 1.8.4.14). Catalysed by L-methionine (R)-S-oxide reductase: NGO_0018.

Modules complete in this genome
- Cysteine biosynthesis, serine => cysteine (M00021)
